Pathway: Metabolic pathways - Staphylococcus aureus subsp. aureus Mu50 (MRSA/VISA) (part 4 of 6)
KEGG pathway sav01100
Organism: Staphylococcus aureus subsp. aureus Mu50 (MRSA/VISA) (Prokaryotes > Bacteria > Bacilli > Staphylococcus)
Derived from the reference map by orthology, which does not show that the pathway is active here.

Assimilatory nitrate reduction, nitrate => ammonia (module M00531, partly present)
2) Nitrite <=> Ammonia. Ammonia + 3 NAD+ + 2 H2O <=> Nitrite + 3 NADH + 3 H+ (R00787, EC 1.7.1.4). Catalysed by nitrite reductase [NAD(P)H] small subunit: nasE (SAV2399); nitrite reductase [NAD(P)H] large subunit: nasD (SAV2400). Alternatively: Ammonia + 3 NADP+ + 2 H2O <=> Nitrite + 3 NADPH + 3 H+ (R00789, EC 1.7.1.4). Catalysed by nitrite reductase [NAD(P)H] small subunit: nasE; nitrite reductase [NAD(P)H] large subunit: nasD.

Acylglycerol degradation (module M00098, partly present)
1) Triacylglycerol <=> 1,2-Diacyl-sn-glycerol. Triacylglycerol + H2O <=> 1,2-Diacyl-sn-glycerol + Fatty acid (R02250, EC 3.1.1.3). Catalysed by triacylglycerol lipase: geh (SAV0320), lip (SAV2671).
2) 1,2-Diacyl-sn-glycerol <=> 1-Acylglycerol. 1,2-Diacyl-sn-glycerol + H2O <=> 1-Acylglycerol + Fatty acid (R02687, EC 3.1.1.3). Catalysed by triacylglycerol lipase: geh, lip.
3) 1-Acylglycerol <=> Glycerol. Reaction R01351. No gene is listed for this step.

Galactose degradation, Leloir pathway, galactose => alpha-D-glucose-1P (module M00632, partly present)
1) D-Galactose <=> alpha-D-Galactose (R10619, EC 5.1.3.3). Catalysed by aldose 1-epimerase: SAV2338.
2) alpha-D-Galactose <=> alpha-D-Galactose 1-phosphate. Reaction R01092. No gene is listed for this step.
3) alpha-D-Galactose 1-phosphate + UDP-glucose <=> UDP-alpha-D-galactose + D-Glucose 1-phosphate. Reaction R00955. No gene is listed for this step.
4) UDP-alpha-D-galactose <=> UDP-glucose. UDP-glucose <=> UDP-alpha-D-galactose (R00291, EC 5.1.3.2). Catalysed by UDP-glucose 4-epimerase: SAV0128.

Further reactions
(S)-3-Hydroxyhexadecanoyl-CoA <=> 3-Oxopalmitoyl-CoA. (S)-3-Hydroxyhexadecanoyl-CoA + NAD+ <=> 3-Oxopalmitoyl-CoA + NADH + H+ (R04737, EC 1.1.1.35). Catalysed by 3-hydroxyacyl-CoA dehydrogenase: SAV0232.
3-Oxopalmitoyl-CoA <=> Tetradecanoyl-CoA + Acetyl-CoA. Tetradecanoyl-CoA + Acetyl-CoA <=> CoA + 3-Oxopalmitoyl-CoA (R03991, EC 2.3.1.16). Catalysed by acetyl-CoA acyltransferase: SAV0231.
(S)-3-Hydroxytetradecanoyl-CoA <=> 3-Oxotetradecanoyl-CoA. (S)-3-Hydroxytetradecanoyl-CoA + NAD+ <=> 3-Oxotetradecanoyl-CoA + NADH (R04739, EC 1.1.1.35). Catalysed by 3-hydroxyacyl-CoA dehydrogenase: SAV0232.
3-Oxotetradecanoyl-CoA <=> Lauroyl-CoA + Acetyl-CoA. Lauroyl-CoA + Acetyl-CoA <=> CoA + 3-Oxotetradecanoyl-CoA (R03858, EC 2.3.1.16). Catalysed by acetyl-CoA acyltransferase: SAV0231.
(S)-3-Hydroxydodecanoyl-CoA <=> 3-Oxododecanoyl-CoA. (S)-3-Hydroxydodecanoyl-CoA + NAD+ <=> 3-Oxododecanoyl-CoA + NADH + H+ (R04741, EC 1.1.1.35). Catalysed by 3-hydroxyacyl-CoA dehydrogenase: SAV0232.
3-Oxododecanoyl-CoA <=> Decanoyl-CoA + Acetyl-CoA. Decanoyl-CoA + Acetyl-CoA <=> CoA + 3-Oxododecanoyl-CoA (R04742, EC 2.3.1.16). Catalysed by acetyl-CoA acyltransferase: SAV0231.
(S)-Hydroxydecanoyl-CoA <=> 3-Oxodecanoyl-CoA. (S)-Hydroxydecanoyl-CoA + NAD+ <=> 3-Oxodecanoyl-CoA + NADH + H+ (R04743, EC 1.1.1.35). Catalysed by 3-hydroxyacyl-CoA dehydrogenase: SAV0232.
3-Oxodecanoyl-CoA <=> Octanoyl-CoA + Acetyl-CoA. Octanoyl-CoA + Acetyl-CoA <=> CoA + 3-Oxodecanoyl-CoA (R03778, EC 2.3.1.16). Catalysed by acetyl-CoA acyltransferase: SAV0231.
(S)-3-Hydroxyoctanoyl-CoA <=> 3-Oxooctanoyl-CoA. (S)-3-Hydroxyoctanoyl-CoA + NAD+ <=> 3-Oxooctanoyl-CoA + NADH + H+ (R04745, EC 1.1.1.35). Catalysed by 3-hydroxyacyl-CoA dehydrogenase: SAV0232.
3-Oxooctanoyl-CoA <=> Hexanoyl-CoA + Acetyl-CoA. Hexanoyl-CoA + Acetyl-CoA <=> CoA + 3-Oxooctanoyl-CoA (R04747, EC 2.3.1.16). Catalysed by acetyl-CoA acyltransferase: SAV0231.
(S)-Hydroxyhexanoyl-CoA <=> 3-Oxohexanoyl-CoA. (S)-Hydroxyhexanoyl-CoA + NAD+ <=> 3-Oxohexanoyl-CoA + NADH + H+ (R04748, EC 1.1.1.35). Catalysed by 3-hydroxyacyl-CoA dehydrogenase: SAV0232.
3-Oxohexanoyl-CoA <=> Butanoyl-CoA + Acetyl-CoA. Acetyl-CoA + Butanoyl-CoA <=> CoA + 3-Oxohexanoyl-CoA (R01177, EC 2.3.1.16, 2.3.1.9). Catalysed by acetyl-CoA C-acetyltransferase: SAV0354, vraB; acetyl-CoA acyltransferase: SAV0231.
(S)-3-Hydroxybutanoyl-CoA <=> Acetoacetyl-CoA. (S)-3-Hydroxybutanoyl-CoA + NAD+ <=> Acetoacetyl-CoA + NADH + H+ (R01975, EC 1.1.1.35). Catalysed by 3-hydroxyacyl-CoA dehydrogenase: SAV0232.
Propenoyl-CoA <=> Propanoyl-CoA. Propanoyl-CoA + NADP+ <=> Propenoyl-CoA + NADPH + H+ (R00919, EC 1.3.1.-). Catalysed by acrylyl-CoA reductase (NADPH): SAV2370.
Catechol <=> 2-Hydroxymuconate semialdehyde. Catechol + Oxygen <=> 2-Hydroxymuconate semialdehyde (R00816, EC 1.13.11.2). Catalysed by catechol 2,3-dioxygenase: SAV1194, SAV2522.
2-Hydroxymuconate <=> gamma-Oxalocrotonate (R03966, EC 5.3.2.6). Catalysed by 4-oxalocrotonate tautomerase: SAV1363.
Acetaldehyde <=> Acetyl-CoA. Acetaldehyde + CoA + NAD+ <=> Acetyl-CoA + NADH + H+ (R00228, EC 1.2.1.10). Catalysed by acetaldehyde dehydrogenase / alcohol dehydrogenase: adhE (SAV0148).
4-Methylcatechol <=> 2-Hydroxy-5-methyl-cis,cis-muconic semialdehyde. 4-Methylcatechol + Oxygen <=> 2-Hydroxy-5-methyl-cis,cis-muconic semialdehyde (R05295, EC 1.13.11.2). Catalysed by catechol 2,3-dioxygenase: SAV1194, SAV2522.
2-Hydroxy-5-methyl-cis,cis-muconate <=> 2-Oxo-5-methyl-cis-muconate (R05389, EC 5.3.2.6). Catalysed by 4-oxalocrotonate tautomerase: SAV1363.
3-Oxo-OPC8-CoA <=> OPC6-CoA. OPC6-CoA + Acetyl-CoA <=> CoA + 3-Oxo-OPC8-CoA (R07891, EC 2.3.1.16). Catalysed by acetyl-CoA acyltransferase: SAV0231.
3-Oxo-OPC6-CoA <=> OPC4-CoA. OPC4-CoA + Acetyl-CoA <=> CoA + 3-Oxo-OPC6-CoA (R07895, EC 2.3.1.16). Catalysed by acetyl-CoA acyltransferase: SAV0231.
3-Oxo-OPC4-CoA <=> (+)-7-Isojasmonic acid CoA. (+)-7-Isojasmonic acid CoA + Acetyl-CoA <=> CoA + 3-Oxo-OPC4-CoA (R07899, EC 2.3.1.16). Catalysed by acetyl-CoA acyltransferase: SAV0231.
Pyruvate <=> Oxaloacetate. ATP + Pyruvate + HCO3- <=> ADP + Orthophosphate + Oxaloacetate (R00344, EC 6.4.1.1). Catalysed by pyruvate carboxylase: pycA (SAV1114).
2-Oxoglutarate <=> L-Glutamate. L-Glutamate + NADP+ + H2O <=> 2-Oxoglutarate + Ammonia + NADPH + H+ (R00248, EC 1.4.1.13). Catalysed by glutamate synthase (NADPH) large chain: gltB (SAV0472); glutamate synthase (NADPH) small chain: gltD (SAV0473).
D-Erythrose 4-phosphate + Glycerone phosphate <=> Sedoheptulose 1,7-bisphosphate. Sedoheptulose 1,7-bisphosphate <=> Glycerone phosphate + D-Erythrose 4-phosphate (R01829, EC 4.1.2.13). Catalysed by fructose-bisphosphate aldolase, class I: SAV2606; fructose-bisphosphate aldolase, class II: fbaA.
5'-Methylthioadenosine <=> 5-Methylthio-D-ribose. 5'-Methylthioadenosine + H2O <=> Adenine + 5-Methylthio-D-ribose (R01401, EC 3.2.2.9). Catalysed by adenosylhomocysteine nucleosidase: pfs.
5'-Methylthioadenosine <=> S-Methyl-5-thio-D-ribose 1-phosphate. 5'-Methylthioadenosine + Orthophosphate <=> Adenine + S-Methyl-5-thio-D-ribose 1-phosphate (R01402, EC 2.4.2.28). Catalysed by purine-nucleoside/S-methyl-5'-thioadenosine phosphorylase / adenosine deaminase: SAV1187.
CTP + D-Ribitol 5-phosphate <=> CDP-ribitol. CTP + D-Ribitol 5-phosphate <=> Diphosphate + CDP-ribitol (R02921, EC 2.7.7.40). Catalysed by D-ribitol-5-phosphate cytidylyltransferase: SAV0251, SAV0255.
Glutaryl-CoA <=> Crotonoyl-CoA. Glutaryl-CoA + Electron-transferring flavoprotein <=> Crotonoyl-CoA + Reduced electron-transferring flavoprotein + CO2 (R02488, EC 1.3.8.6). Catalysed by glutaryl-CoA dehydrogenase: SAV0233.
Hydroxypyruvate <=> D-Glycerate. D-Glycerate + NAD+ <=> Hydroxypyruvate + NADH + H+ (R01388, EC 1.1.1.26). Catalysed by glyoxylate reductase: SAV0930.
D-Glycerate <=> 2-Phospho-D-glycerate. D-Glycerate + ATP <=> 2-Phospho-D-glycerate + ADP (R08572, EC 2.7.1.165). Catalysed by glycerate 2-kinase: SAV0742, SAV2432.
2-Phosphoglycolate <=> Glycolate. 2-Phosphoglycolate + H2O <=> Glycolate + Orthophosphate (R01334, EC 3.1.3.18). Catalysed by phosphoglycolate phosphatase: SAV0555, SAV0572.
Uridine <=> alpha-D-Ribose 1-phosphate. Uridine + Orthophosphate <=> Uracil + alpha-D-Ribose 1-phosphate (R01876, EC 2.4.2.2). Catalysed by pyrimidine-nucleoside phosphorylase: pdp (SAV2136).
Guanosine <=> alpha-D-Ribose 1-phosphate. Guanosine + Orthophosphate <=> Guanine + alpha-D-Ribose 1-phosphate (R02147, EC 2.4.2.1). Catalysed by purine-nucleoside phosphorylase: pnp (SAV0136), deoD (SAV2138); purine-nucleoside/S-methyl-5'-thioadenosine phosphorylase / adenosine deaminase: SAV1187.
Adenylyl-[sulfur-carrier protein] <=> Thiocarboxy-[sulfur-carrier protein]. [Enzyme]-S-sulfanylcysteine + Adenylyl-[sulfur-carrier protein] + Reduced acceptor <=> AMP + Thiocarboxy-[sulfur-carrier protein] + [Enzyme]-cysteine + Acceptor (R07461, EC 2.8.1.4). Catalysed by tRNA uracil 4-sulfurtransferase: SAV1715.
4-Amino-5-hydroxymethyl-2-methylpyrimidine diphosphate + 2-(2-Carboxy-4-methylthiazol-5-yl)ethyl phosphate <=> Thiamin monophosphate. 4-Amino-5-hydroxymethyl-2-methylpyrimidine diphosphate + 2-(2-Carboxy-4-methylthiazol-5-yl)ethyl phosphate <=> Thiamin monophosphate + Diphosphate + CO2 (R10712, EC 2.5.1.3). Catalysed by thiamine-phosphate pyrophosphorylase: thiE.
2-Methoxy-6-all-trans-polyprenyl-1,4-benzoquinol <=> 5-Methoxy-2-methyl-3-(all-trans-polyprenyl)benzene-1,4-diol. S-Adenosyl-L-methionine + 2-Methoxy-6-all-trans-polyprenyl-1,4-benzoquinol <=> S-Adenosyl-L-homocysteine + 5-Methoxy-2-methyl-3-(all-trans-polyprenyl)benzene-1,4-diol (R09737, EC 2.1.1.201). Catalysed by demethylmenaquinone methyltransferase / 2-methoxy-6-polyprenyl-1,4-benzoquinol methylase: gerCB.
Xylitol <=> D-Xylulose. Xylitol + NAD+ <=> D-Xylulose + NADH + H+ (R01896, EC 1.1.1.14). Catalysed by L-iditol 2-dehydrogenase: SAV0248, SAV0250.
N-Succinyl-LL-2,6-diaminoheptanedioate <=> LL-2,6-Diaminoheptanedioate. N-Succinyl-LL-2,6-diaminoheptanedioate + H2O <=> Succinate + LL-2,6-Diaminoheptanedioate (R02734, EC 3.5.1.18). Catalysed by succinyl-diaminopimelate desuccinylase: SAV1751, SAV2006.
3-Oxoadipyl-CoA <=> Succinyl-CoA. Succinyl-CoA + Acetyl-CoA <=> CoA + 3-Oxoadipyl-CoA (R00829, EC 2.3.1.16). Catalysed by acetyl-CoA acyltransferase: SAV0231.
Nicotinate D-ribonucleotide <=> Deamino-NAD+. ATP + Nicotinate D-ribonucleotide <=> Diphosphate + Deamino-NAD+ (R03005, EC 2.7.7.18). Catalysed by nicotinate-nucleotide adenylyltransferase: SAV1594.
Deamino-NAD+ <=> NAD+. ATP + Deamino-NAD+ + Ammonia <=> AMP + Diphosphate + NAD+ (R00189, EC 6.3.1.5). Catalysed by NAD+ synthase: nadE (SAV1912).
L-Leucine <=> 4-Methyl-2-oxopentanoate. L-Leucine + 2-Oxoglutarate <=> 4-Methyl-2-oxopentanoate + L-Glutamate (R01090, EC 2.6.1.42). Catalysed by branched-chain amino acid aminotransferase: ilvE.
4-Methyl-2-oxopentanoate + Thiamin diphosphate <=> 3-Methyl-1-hydroxybutyl-ThPP + CO2 (R07601, EC 1.2.4.4). Catalysed by 2-oxoisovalerate dehydrogenase E1 component subunit alpha: bfmBAA (SAV1517); 2-oxoisovalerate dehydrogenase E1 component subunit beta: bfmBAB (SAV1516).
3-Methyl-1-hydroxybutyl-ThPP + Enzyme N6-(lipoyl)lysine <=> [Dihydrolipoyllysine-residue (2-methylpropanoyl)transferase] S-(3-methylbutanoyl)dihydrolipoyllysine + Thiamin diphosphate (R07602, EC 1.2.4.4). Catalysed by 2-oxoisovalerate dehydrogenase E1 component subunit alpha: bfmBAA; 2-oxoisovalerate dehydrogenase E1 component subunit beta: bfmBAB.
[Dihydrolipoyllysine-residue (2-methylpropanoyl)transferase] S-(3-methylbutanoyl)dihydrolipoyllysine <=> 3-Methylbutanoyl-CoA + Enzyme N6-(dihydrolipoyl)lysine. 3-Methylbutanoyl-CoA + Enzyme N6-(dihydrolipoyl)lysine <=> CoA + [Dihydrolipoyllysine-residue (2-methylpropanoyl)transferase] S-(3-methylbutanoyl)dihydrolipoyllysine (R04097, EC 2.3.1.168). Catalysed by 2-oxoisovalerate dehydrogenase E2 component (dihydrolipoyl transacylase): bmfBB (SAV1515).
D-Fructose 6-phosphate <=> D-Mannose 6-phosphate. D-Mannose 6-phosphate <=> D-Fructose 6-phosphate (R00772, EC 5.3.1.8). Catalysed by mannose-6-phosphate isomerase: SAV2143, pmi (SAV2642).
4-(Cytidine 5'-diphospho)-2-C-methyl-D-erythritol <=> 2-Phospho-4-(cytidine 5'-diphospho)-2-C-methyl-D-erythritol. 4-(Cytidine 5'-diphospho)-2-C-methyl-D-erythritol + ATP <=> 2-Phospho-4-(cytidine 5'-diphospho)-2-C-methyl-D-erythritol + ADP (R05634, EC 2.7.1.148). Catalysed by 4-diphosphocytidyl-2-C-methyl-D-erythritol kinase: SAV0495.
Anthraniloyl-CoA <=> 2-Methylquinolin-4-ol. Anthraniloyl-CoA + 2 Malonyl-CoA <=> 2-Methylquinolin-4-ol + 3 CO2 + 3 CoA (R12049, EC 2.3.1.-). Catalysed by acyl carrier protein: hmrB (SAV1232).
Indoleglycerol phosphate <=> Indole. Indoleglycerol phosphate <=> Indole + D-Glyceraldehyde 3-phosphate (R02340, EC 4.2.1.20). Catalysed by tryptophan synthase alpha chain: trpA; tryptophan synthase beta chain: trpB.
Acetate <=> Acetyl-CoA. ATP + Acetate + CoA <=> AMP + Diphosphate + Acetyl-CoA (R00235, EC 6.2.1.1). Catalysed by acetyl-CoA synthetase: acsA (SAV1733), SAV2609.
5,10-Methylenetetrahydrofolate <=> 5-Methyltetrahydrofolate. 5-Methyltetrahydrofolate + NAD+ <=> 5,10-Methylenetetrahydrofolate + NADH + H+ (R07168, EC 1.5.1.54). Catalysed by methionine synthase / methylenetetrahydrofolate reductase (NADH): SAV0357.
Adenosine <=> Inosine. Adenosine + H2O <=> Inosine + Ammonia (R01560, EC 3.5.4.4). Catalysed by purine-nucleoside/S-methyl-5'-thioadenosine phosphorylase / adenosine deaminase: SAV1187.
Inosine <=> Hypoxanthine. Inosine + Orthophosphate <=> Hypoxanthine + alpha-D-Ribose 1-phosphate (R01863, EC 2.4.2.1). Catalysed by purine-nucleoside phosphorylase: pnp, deoD; purine-nucleoside/S-methyl-5'-thioadenosine phosphorylase / adenosine deaminase: SAV1187.
Thiamin monophosphate <=> Thiamine. Thiamin monophosphate + H2O <=> Thiamine + Orthophosphate (R02135, EC 3.1.3.1, 3.1.3.100). Catalysed by alkaline phosphatase: phoB; ribosome biogenesis GTPase / thiamine phosphate phosphatase: SAV1221.
Thiamine <=> Thiamin diphosphate. ATP + Thiamine <=> AMP + Thiamin diphosphate (R00619, EC 2.7.6.2). Catalysed by thiamine pyrophosphokinase: SAV1223.
UDP-N-acetyl-alpha-D-glucosamine <=> UDP-2-acetamido-4-dehydro-2,6-dideoxyglucose. UDP-N-acetyl-alpha-D-glucosamine <=> UDP-2-acetamido-4-dehydro-2,6-dideoxyglucose + H2O (R10266, EC 4.2.1.135). Catalysed by UDP-N-acetylglucosamine 4,6-dehydratase: capD (SAV0152).
2-trans,6-trans-Farnesal <=> Farnesoic acid. 2-trans,6-trans-Farnesal + NAD+ + H2O <=> Farnesoic acid + NADH + H+ (R08146, EC 1.2.1.3). Catalysed by aldehyde dehydrogenase (NAD+): aldA (SAV0167), SAV2122.
L-Threonine <=> 2-Oxobutanoate. L-Threonine <=> 2-Oxobutanoate + Ammonia (R00996, EC 4.3.1.19). Catalysed by threonine dehydratase: SAV1438, ilvA (SAV2061).
Pimelate <=> Pimeloyl-CoA. ATP + Pimelate + CoA <=> AMP + Diphosphate + Pimeloyl-CoA (R03209, EC 6.2.1.14). Catalysed by 6-carboxyhexanoate--CoA ligase: SAV2423.
7,8-Dihydroneopterin 3'-triphosphate <=> 6-Pyruvoyltetrahydropterin. 7,8-Dihydroneopterin 3'-triphosphate <=> 6-Pyruvoyltetrahydropterin + Triphosphate (R04286, EC 4.2.3.12). Catalysed by 6-pyruvoyltetrahydropterin/6-carboxytetrahydropterin synthase: SAV0711.
Ammonia <=> L-Glutamine. ATP + L-Glutamate + Ammonia <=> ADP + Orthophosphate + L-Glutamine (R00253, EC 6.3.1.2). Catalysed by glutamine synthetase: glnA (SAV1310).
L-Arginine <=> L-Ornithine + Urea. L-Arginine + H2O <=> L-Ornithine + Urea (R00551, EC 3.5.3.1). Catalysed by arginase: arg (SAV2164).
O-Phospho-L-homoserine <=> L-Threonine. O-Phospho-L-homoserine + H2O <=> L-Threonine + Orthophosphate (R01466, EC 4.2.3.1). Catalysed by threonine synthase: thrC (SAV1329).
Ascorbate <=> L-Ascorbate 6-phosphate. Protein N(pi)-phospho-L-histidine + Ascorbate <=> Protein histidine + L-Ascorbate 6-phosphate (R07671, EC 2.7.1.194). Catalysed by ascorbate PTS system EIIA or EIIAB component: SAV0331; ascorbate PTS system EIIB component: SAV0330; ascorbate PTS system EIIC component: SAV0329.
L-Serine <=> Pyruvate. L-Serine <=> Pyruvate + Ammonia (R00220, EC 4.3.1.17, 4.3.1.19). Catalysed by L-serine dehydratase: SAV2530, SAV2531; threonine dehydratase: SAV1438, ilvA.
3-Aminopropanal <=> beta-Alanine. 3-Aminopropanal + NAD+ + H2O <=> beta-Alanine + NADH + H+ (R00904, EC 1.2.1.3). Catalysed by aldehyde dehydrogenase (NAD+): aldA, SAV2122.
8-Amino-7-(carboxyamino)nonanoate <=> Dethiobiotin. 8-Amino-7-(carboxyamino)nonanoate + ATP <=> Dethiobiotin + ADP + Orthophosphate (R12934, EC 6.3.3.3). Catalysed by dethiobiotin synthetase: bioD.
Decaprenol phosphate + UDP-N-acetyl-D-glucosamine <=> GlcNAc-pyrophosphoryldecaprenol. UDP-N-acetyl-D-glucosamine + Decaprenol phosphate <=> UMP + GlcNAc-pyrophosphoryldecaprenol (R12075, EC 2.7.8.35). Catalysed by UDP-GlcNAc:undecaprenyl-phosphate/decaprenyl-phosphate GlcNAc-1-phosphate transferase: llm (SAV0747).
1D-myo-Inositol 3-phosphate <=> myo-Inositol. 1D-myo-Inositol 3-phosphate + H2O <=> myo-Inositol + Orthophosphate (R01187, EC 3.1.3.25). Catalysed by myo-inositol-1(or 4)-monophosphatase: SAV1107, SAV2311.
N4-Acetylaminobutanal <=> 4-Acetamidobutanoate. N4-Acetylaminobutanal + NAD+ + H2O <=> 4-Acetamidobutanoate + NADH + H+ (R05050, EC 1.2.1.3). Catalysed by aldehyde dehydrogenase (NAD+): aldA, SAV2122.
Sulfite <=> Hydrogen sulfide. Hydrogen sulfide + 3 NADP+ + 3 H2O <=> Sulfite + 3 NADPH + 3 H+ (R00858, EC 1.8.1.2). Catalysed by sulfite reductase (NADPH) flavoprotein alpha-component: SAV2620.
1-Acyl-sn-glycerol 3-phosphate <=> Phosphatidate. Phosphatidate + CoA <=> 1-Acyl-sn-glycerol 3-phosphate + Acyl-CoA (R02241, EC 2.3.1.51). Catalysed by 1-acyl-sn-glycerol-3-phosphate acyltransferase: SAV1727.
[Lipoyl-carrier protein E2]-N6-octanoyl-L-lysine <=> Enzyme N6-(dihydrolipoyl)lysine. [Lipoyl-carrier protein E2]-N6-octanoyl-L-lysine + [Fe-S] cluster scaffold protein carrying a [4Fe-4S]2+ cluster + 2 S-Adenosyl-L-methionine + 2 Reduced [2Fe-2S] ferredoxin + 8 H+ <=> Enzyme N6-(dihydrolipoyl)lysine + [Fe-S] cluster scaffold protein + 2 Hydrogen sulfide + 4 Fe2+ + 2 L-Methionine + 2 5'-Deoxyadenosine + 2 Oxidized [2Fe-2S] ferredoxin (R12423, EC 2.8.1.8). Catalysed by lipoyl synthase: lipA.
2,5-Dioxopentanoate <=> 2-Oxoglutarate. 2,5-Dioxopentanoate + NADP+ + H2O <=> 2-Oxoglutarate + NADPH + H+ (R00264, EC 1.2.1.3). Catalysed by aldehyde dehydrogenase (NAD+): aldA, SAV2122.
3-Phospho-D-glycerate <=> 3-Phosphonooxypyruvate. 3-Phospho-D-glycerate + NAD+ <=> 3-Phosphonooxypyruvate + NADH + H+ (R01513, EC 1.1.1.95). Catalysed by D-3-phosphoglycerate dehydrogenase / 2-oxoglutarate reductase: serA (SAV1724).
4-Aminobutanoate <=> Succinate semialdehyde. 4-Aminobutanoate + 2-Oxoglutarate <=> Succinate semialdehyde + L-Glutamate (R01648, EC 2.6.1.19). Catalysed by 4-aminobutyrate aminotransferase: SAV2604.
Phosphatidate <=> CDP-diacylglycerol. CTP + Phosphatidate <=> Diphosphate + CDP-diacylglycerol (R01799, EC 2.7.7.41). Catalysed by phosphatidate cytidylyltransferase: cdsA (SAV1261).
L-Arogenate <=> L-Phenylalanine. L-Arogenate <=> L-Phenylalanine + H2O + CO2 (R00691, EC 4.2.1.51). Catalysed by prephenate dehydratase: SAV1915.
L-Glutamate 5-semialdehyde <=> L-Glutamate. L-Glutamate 5-semialdehyde + NADP+ + H2O <=> L-Glutamate + NADPH + H+ (R13148, EC 1.2.1.88). Catalysed by 1-pyrroline-5-carboxylate dehydrogenase: rocA (SAV2554).
Nitrate <=> Nitrite. Nitrate + Hydroquinone <=> Nitrite + Quinone + H2O (R09497, EC 1.7.5.1). Catalysed by nitrate reductase / nitrite oxidoreductase, alpha subunit: narG; nitrate reductase / nitrite oxidoreductase, beta subunit: narH; nitrate reductase gamma subunit: narI.
D-Glucose 1-phosphate <=> D-Glucose 6-phosphate (R08639, EC 5.4.2.2). Catalysed by phosphoglucomutase: SAV2491.
Hexadecanoic acid <=> Palmitoyl-CoA. ATP + Hexadecanoic acid + CoA <=> AMP + Palmitoyl-CoA + Diphosphate (R01280, EC 6.2.1.3). Catalysed by long-chain-fatty-acid---CoA ligase: SAV0234.
D-Ribose 5-phosphate <=> 5-Phospho-alpha-D-ribose 1-diphosphate. ATP + D-Ribose 5-phosphate <=> AMP + 5-Phospho-alpha-D-ribose 1-diphosphate (R01049, EC 2.7.6.1). Catalysed by ribose-phosphate pyrophosphokinase: prs (SAV0500).
D-Ribose 5-phosphate + D-Glyceraldehyde 3-phosphate + L-Glutamine <=> Pyridoxal phosphate. D-Ribose 5-phosphate + D-Glyceraldehyde 3-phosphate + L-Glutamine <=> Pyridoxal phosphate + L-Glutamate + 3 H2O + Orthophosphate (R10089, EC 4.3.3.6). Catalysed by pyridoxal 5'-phosphate synthase pdxS subunit: SAV0519; pyridoxal 5'-phosphate synthase pdxT subunit: SAV0520.
2-Oxoadipate <=> Glutaryl-CoA. 2-Oxoadipate + CoA + NAD+ <=> Glutaryl-CoA + CO2 + NADH + H+ (R01933, EC 1.2.1.-). Catalysed by dihydrolipoyl dehydrogenase: pdhD, SAV1518; 2-oxoglutarate dehydrogenase E2 component (dihydrolipoamide succinyltransferase): odhB.
Malonyl-[acyl-carrier protein] + Hexadecanoyl-[acp] <=> 3-Oxostearoyl-[acp]. Hexadecanoyl-[acp] + Malonyl-[acyl-carrier protein] <=> 3-Oxostearoyl-[acp] + Acyl-carrier protein + CO2 (R07762, EC 2.3.1.179). Catalysed by 3-oxoacyl-[acyl-carrier-protein] synthase II: SAV0984.
3-Oxostearoyl-[acp] <=> (3R)-3-Hydroxyoctadecanoyl-[acyl-carrier protein]. 3-Oxostearoyl-[acp] + NADPH + H+ <=> (3R)-3-Hydroxyoctadecanoyl-[acyl-carrier protein] + NADP+ (R07763, EC 1.1.1.100). Catalysed by 3-oxoacyl-[acyl-carrier protein] reductase: fabG, SAV1280.
(3R)-3-Hydroxyoctadecanoyl-[acyl-carrier protein] <=> (2E)-Octadecenoyl-[acp]. (3R)-3-Hydroxyoctadecanoyl-[acyl-carrier protein] <=> (2E)-Octadecenoyl-[acp] + H2O (R07764, EC 2.3.1.-, 4.2.1.-). Catalysed by 3-hydroxyacyl-[acyl-carrier-protein] dehydratase: SAV2098.
(2E)-Octadecenoyl-[acp] <=> Octadecanoyl-[acyl-carrier protein]. (2E)-Octadecenoyl-[acp] + NADH + H+ <=> Octadecanoyl-[acyl-carrier protein] + NAD+ (R07765, EC 1.3.1.9). Catalysed by enoyl-[acyl-carrier protein] reductase I: fabI.
Octanoic acid <=> [Lipoyl-carrier protein E2]-N6-octanoyl-L-lysine. ATP + Octanoic acid + Lipoyl-carrier protein E2 <=> [Lipoyl-carrier protein E2]-N6-octanoyl-L-lysine + AMP + Diphosphate (R12429, EC 6.3.1.20). Catalysed by lipoate---protein ligase: SAV0327, SAV1028.
Retinol <=> Retinal. Retinol + NAD+ <=> Retinal + NADH + H+ (R02124, EC 1.1.1.1). Catalysed by alcohol dehydrogenase, propanol-preferring: adh1 (SAV0605).
CoA <=> Acyl-carrier protein. CoA + Apo-[acyl-carrier protein] <=> Adenosine 3',5'-bisphosphate + Acyl-carrier protein (R01625, EC 2.7.8.7). Catalysed by holo-[acyl-carrier protein] synthase: dpj (SAV2071).
3-Oxopropanoate <=> beta-Alanine. beta-Alanine + 2-Oxoglutarate <=> 3-Oxopropanoate + L-Glutamate (R00908, EC 2.6.1.19). Catalysed by 4-aminobutyrate aminotransferase: SAV2604.
Propanoyl-CoA <=> Propanoyl phosphate. Propanoyl-CoA + Orthophosphate <=> Propanoyl phosphate + CoA (R00921, EC 2.3.1.8). Catalysed by phosphate acetyltransferase: pta.
Propanoyl-CoA <=> 2-Methylacetoacetyl-CoA. Propanoyl-CoA + Acetyl-CoA <=> CoA + 2-Methylacetoacetyl-CoA (R00927, EC 2.3.1.16). Catalysed by acetyl-CoA acyltransferase: SAV0231.
Propanoyl-CoA <=> Enzyme N6-(S-propyldihydrolipoyl)lysine. Propanoyl-CoA + Enzyme N6-(dihydrolipoyl)lysine <=> CoA + Enzyme N6-(S-propyldihydrolipoyl)lysine (R10998, EC 2.3.1.168). Catalysed by 2-oxoisovalerate dehydrogenase E2 component (dihydrolipoyl transacylase): bmfBB.
L-Glutamate <=> L-Glutamine. L-Glutamine + H2O <=> L-Glutamate + Ammonia (R00256, EC 3.5.1.2, 6.3.5.5). Catalysed by carbamoyl-phosphate synthase large subunit: pyrAB; carbamoyl-phosphate synthase small subunit: pyrAA; phosphoribosylformylglycinamidine synthase subunit PurQ / glutaminase: purQ.
2-Oxoglutaramate <=> 2-Oxoglutarate. 2-Oxoglutaramate + H2O <=> 2-Oxoglutarate + Ammonia (R00269, EC 3.5.1.3). Catalysed by omega-amidase: SAV2034.
L-Glutamate <=> D-Glutamate (R00260, EC 5.1.1.3). Catalysed by glutamate racemase: murI (SAV1151).
2-Oxoglutarate <=> L-Glutamate. 2 L-Glutamate + NADP+ <=> L-Glutamine + 2-Oxoglutarate + NADPH + H+ (R00114, EC 1.4.1.13). Catalysed by glutamate synthase (NADPH) large chain: gltB; glutamate synthase (NADPH) small chain: gltD.
L-Glutamate <=> (S)-1-Pyrroline-5-carboxylate. (S)-1-Pyrroline-5-carboxylate + NAD+ + 2 H2O <=> L-Glutamate + NADH + H+ (R00707, EC 1.2.1.88). Catalysed by 1-pyrroline-5-carboxylate dehydrogenase: rocA.
2-Oxoglutarate <=> L-Glutamate. L-Glutamate + NAD+ + H2O <=> 2-Oxoglutarate + Ammonia + NADH + H+ (R00243, EC 1.4.1.2). Catalysed by glutamate dehydrogenase: gudB (SAV0958).
L-erythro-4-Hydroxyglutamate <=> L-1-Pyrroline-3-hydroxy-5-carboxylate. L-1-Pyrroline-3-hydroxy-5-carboxylate + NAD+ + 2 H2O <=> L-erythro-4-Hydroxyglutamate + NADH + H+ (R04444, EC 1.2.1.88). Catalysed by 1-pyrroline-5-carboxylate dehydrogenase: rocA.
L-erythro-4-Hydroxyglutamate <=> L-1-Pyrroline-3-hydroxy-5-carboxylate. L-1-Pyrroline-3-hydroxy-5-carboxylate + NADP+ + 2 H2O <=> L-erythro-4-Hydroxyglutamate + NADPH + H+ (R04445, EC 1.2.1.88). Catalysed by 1-pyrroline-5-carboxylate dehydrogenase: rocA.
L-erythro-4-Hydroxyglutamate <=> L-4-Hydroxyglutamate semialdehyde. L-erythro-4-Hydroxyglutamate + NADH + H+ <=> L-4-Hydroxyglutamate semialdehyde + NAD+ + H2O (R05051, EC 1.2.1.88). Catalysed by 1-pyrroline-5-carboxylate dehydrogenase: rocA.
(4R)-4-Hydroxy-2-oxoglutarate <=> L-erythro-4-Hydroxyglutamate. D-Aspartate + (4R)-4-Hydroxy-2-oxoglutarate <=> Oxaloacetate + L-erythro-4-Hydroxyglutamate (R05053, EC 2.6.1.21). Catalysed by D-alanine transaminase: SAV1750.
Pyridoxine <=> Pyridoxine phosphate. ATP + Pyridoxine <=> ADP + Pyridoxine phosphate (R01909, EC 2.7.1.35). Catalysed by pyridoxine kinase: SAV0580.
Glycine <=> L-2-Amino-3-oxobutanoic acid. Acetyl-CoA + Glycine <=> CoA + L-2-Amino-3-oxobutanoic acid (R00371, EC 2.3.1.29). Catalysed by glycine C-acetyltransferase: SAV0550.
Glycine <=> L-Threonine. L-Threonine <=> Glycine + Acetaldehyde (R00751, EC 4.1.2.48). Catalysed by threonine aldolase: SAV1315.
Ammonia <=> Carbamoyl phosphate. ATP + Ammonia + HCO3- <=> ADP + Carbamoyl phosphate + H2O (R00150, EC 2.7.2.2). Catalysed by carbamate kinase: SAV1170, arcC (SAV2632).
Acetate <=> Acetyl adenylate. ATP + Acetate <=> Diphosphate + Acetyl adenylate (R00316, EC 6.2.1.1). Catalysed by acetyl-CoA synthetase: acsA, SAV2609.
Acetyl adenylate <=> Acetyl-CoA. Acetyl adenylate + CoA <=> AMP + Acetyl-CoA (R00236, EC 6.2.1.1). Catalysed by acetyl-CoA synthetase: acsA, SAV2609.
Acetaldehyde <=> Acetate. Acetaldehyde + NAD+ + H2O <=> Acetate + NADH + H+ (R00710, EC 1.2.1.3). Catalysed by aldehyde dehydrogenase (NAD+): aldA, SAV2122.
(S)-Lactate <=> Lactoyl-CoA. Lactoyl-CoA + Propanoate <=> (S)-Lactate + Propanoyl-CoA (R01449, EC 2.8.3.1). Catalysed by propionate CoA-transferase: SAV0235.
(R)-Lactate <=> Methylglyoxal. (R)-Lactate <=> Methylglyoxal + H2O (R09796, EC 4.2.1.130). Catalysed by D-lactate dehydratase / protein deglycase: SAV0551.
Pyruvate <=> Acetyl phosphate. Pyruvate + Orthophosphate + Oxygen <=> Acetyl phosphate + Hydrogen peroxide + CO2 (R00207, EC 1.2.3.3). Catalysed by pyruvate oxidase: SAV2539.
Acetyl phosphate <=> Acetate. Acetyl phosphate + H2O <=> Acetate + Orthophosphate (R00317, EC 3.6.1.7). Catalysed by acylphosphatase: SAV1404.
Pyruvate <=> Acetyl-CoA. Acetyl-CoA + Formate <=> CoA + Pyruvate (R00212, EC 2.3.1.54). Catalysed by formate C-acetyltransferase: pflB (SAV0226).
Pyruvate <=> (S)-Lactate. (S)-Lactate + NAD+ <=> Pyruvate + NADH + H+ (R00703, EC 1.1.1.27). Catalysed by L-lactate dehydrogenase: lctE (SAV0241), SAV2602.
Pyruvate <=> (R)-Lactate. (R)-Lactate + NAD+ <=> Pyruvate + NADH + H+ (R00704, EC 1.1.1.28). Catalysed by D-lactate dehydrogenase: ddh (SAV2524), SAV2559.
Pyruvate <=> L-Cysteine. L-Cysteine + H2O <=> Hydrogen sulfide + Pyruvate + Ammonia (R00782, EC 4.4.1.1, 4.4.1.13). Catalysed by cysteine-S-conjugate beta-lyase: SAV0358; cystathionine gamma-lyase / homocysteine desulfhydrase: yrhB.
L-Cystine <=> Thiocysteine. L-Cystine + H2O <=> Pyruvate + Ammonia + Thiocysteine (R02408, EC 4.4.1.1, 4.4.1.13). Catalysed by cysteine-S-conjugate beta-lyase: SAV0358; cystathionine gamma-lyase / homocysteine desulfhydrase: yrhB.
Pyruvate <=> D-Alanine. D-Alanine + 2-Oxoglutarate <=> Pyruvate + D-Glutamate (R01148, EC 2.6.1.21). Catalysed by D-alanine transaminase: SAV1750.
D-Alanine <=> D-Alanyl-D-alanine. ATP + 2 D-Alanine <=> ADP + Orthophosphate + D-Alanyl-D-alanine (R01150, EC 6.3.2.4). Catalysed by D-alanine-D-alanine ligase: ddlA (SAV2083).
D-Alanine <=> O-D-Alanyl-poly(ribitol phosphate). ATP + D-Alanine + Poly(ribitol phosphate) <=> AMP + Diphosphate + O-D-Alanyl-poly(ribitol phosphate) (R02718, EC 6.1.1.13). Catalysed by D-alanine--poly(phosphoribitol) ligase subunit 1: dltA (SAV0932); D-alanine--poly(phosphoribitol) ligase subunit 2: dltC (SAV0934).
Pyruvate <=> D-Alanine. D-Amino acid + Pyruvate <=> 2-Oxo acid + D-Alanine (R01344, EC 2.6.1.21). Catalysed by D-alanine transaminase: SAV1750.
L-Cysteine + [Enzyme]-cysteine <=> [Enzyme]-S-sulfanylcysteine. [Enzyme]-cysteine + L-Cysteine <=> [Enzyme]-S-sulfanylcysteine + L-Alanine (R07460, EC 2.8.1.7). Catalysed by cysteine desulfurase: SAV1622, SAV1716.
Phosphoenolpyruvate <=> Pyruvate. Nucleoside triphosphate + Pyruvate <=> NDP + Phosphoenolpyruvate (R02320, EC 2.7.1.40). Catalysed by pyruvate kinase: pykA.
Glyoxylate <=> Glycolate. Glycolate + NAD+ <=> Glyoxylate + NADH + H+ (R00717, EC 1.1.1.26). Catalysed by glyoxylate reductase: SAV0930.
2-Oxoglutarate <=> Succinyl-CoA. 2-Oxoglutarate + CoA + NAD+ <=> Succinyl-CoA + CO2 + NADH + H+ (R08549, EC 1.2.1.105). Catalysed by 2-oxoglutarate dehydrogenase E1 component: odhA; dihydrolipoyl dehydrogenase: pdhD, SAV1518; 2-oxoglutarate dehydrogenase E2 component (dihydrolipoamide succinyltransferase): odhB.
D-Glutamate <=> D-Glutamine. D-Glutamine + H2O <=> D-Glutamate + Ammonia (R01579, EC 3.5.1.2). Catalysed by phosphoribosylformylglycinamidine synthase subunit PurQ / glutaminase: purQ.
2-Hydroxy-6-oxoocta-2,4,7-trienoate <=> 3-Vinylcatechol. 3-Vinylcatechol + Oxygen <=> 2-Hydroxy-6-oxoocta-2,4,7-trienoate (R05404, EC 1.13.11.2). Catalysed by catechol 2,3-dioxygenase: SAV1194, SAV2522.
(S)-Methylmalonate semialdehyde <=> Methylmalonate. (S)-Methylmalonate semialdehyde + NAD+ + H2O <=> Methylmalonate + NADH + H+ (R03869, EC 1.2.1.3). Catalysed by aldehyde dehydrogenase (NAD+): aldA, SAV2122.
